One subsystem of bg11-EX_photon_e478.046-treatment_6h_39Context_Model (extrevaro/e-merlin), a genome-scale metabolic model of an organism or community that the file does not name: 25 reactions and 7 genes.
The model file names no subsystems; reactions are grouped by the subsystem or pathway that their identifiers have in BiGG, VMH, KEGG or MetaCyc, so a group may be only a fragment of its pathway.

1. Glycerol 3 phosphate dehydrogenase  NAD, EC 1.1.1.8, 1.1.1.94
   H+ + NADH + Dihydroxyacetone phosphate <-> NAD+ + Glycerol 3-phosphate  (cytosol)
   Genes: SGL_RS04330

2. Glycerol-3-phosphate acyltransferase (C16:0), EC 2.3.1.15
   Palmitoyl-ACP (n-C16:0ACP) + Glycerol 3-phosphate -> Acyl carrier protein + 1-hexadecanoyl-sn-glycerol 3-phosphate  (cytosol)
   Genes: SGL_RS04070 or SGL_RS09225

3. 1-hexadecanoyl-sn-glycerol 3-phosphate O-acyltransferase (n-C16:0), EC 2.3.1.51
   Palmitoyl-ACP (n-C16:0ACP) + 1-hexadecanoyl-sn-glycerol 3-phosphate -> Acyl carrier protein + 1,2-dihexadecanoyl-sn-glycerol 3-phosphate  (cytosol)
   Genes: SGL_RS12400

4. CDP-diacylglycerol synthetase (n-C16:0), EC 2.7.7.41
   H+ + 1,2-dihexadecanoyl-sn-glycerol 3-phosphate + CTP C9H12N3O14P3 -> Diphosphate + CDP-1,2-dihexadecanoylglycerol  (cytosol)
   Genes: SGL_RS07110

5. Phosphatidylglycerol synthase (n-C16:0), EC 2.7.8.5
   CDP-1,2-dihexadecanoylglycerol + Glycerol 3-phosphate -> H+ + CMP C9H12N3O8P + Phosphatidylglycerophosphate (dihexadecanoyl, n-C16:0)  (cytosol)
   Genes: SGL_RS11680

6. Phosphatidylglycerol phosphate phosphatase (n-C16:0), EC 3.1.3.27
   H2O + Phosphatidylglycerophosphate (dihexadecanoyl, n-C16:0) -> Phosphate + Phosphatidylglycerol (dihexadecanoyl, n-C16:0)  (cytosol)

7. Phosphatidate phosphatase (n-C16:0), EC 3.1.3.4
   H2O + 1,2-dihexadecanoyl-sn-glycerol 3-phosphate -> Phosphate + 1,2-Diacyl-sn-glycerol (dihexadecanoyl, n-C16:0)  (cytosol)
   Genes: SGL_RS14980

8. Glycerol-3-phosphate acyltransferase (C16:1), EC 2.3.1.15
   Cis-hexadec-9-enoyl-[acyl-carrier protein] (n-C16:1) + Glycerol 3-phosphate -> Acyl carrier protein + 1-hexadec-9-enoyl-sn-glycerol 3-phosphate  (cytosol)
   Genes: SGL_RS04070 or SGL_RS09225

9. 1-hexadec-7-enoyl-sn-glycerol 3-phosphate O-acyltransferase (n-C16:1), EC 2.3.1.51
   Cis-hexadec-9-enoyl-[acyl-carrier protein] (n-C16:1) + 1-hexadec-9-enoyl-sn-glycerol 3-phosphate -> Acyl carrier protein + 1,2-dihexadec-9-enoyl-sn-glycerol 3-phosphate  (cytosol)
   Genes: SGL_RS12400

10. CDP-diacylglycerol synthetase (n-C16:1), EC 2.7.7.41
   H+ + 1,2-dihexadec-9-enoyl-sn-glycerol 3-phosphate + CTP C9H12N3O14P3 -> Diphosphate + CDP-1,2-dihexadec-9-enoylglycerol  (cytosol)
   Genes: SGL_RS07110

11. Phosphatidylglycerol synthase (n-C16:1), EC 2.7.8.5
   CDP-1,2-dihexadec-9-enoylglycerol + Glycerol 3-phosphate -> H+ + CMP C9H12N3O8P + Phosphatidylglycerophosphate (dihexadec-9-enoyl, n-C16:1)  (cytosol)
   Genes: SGL_RS11680

12. Phosphatidylglycerol phosphate phosphatase (n-C16:1), EC 3.1.3.27
   H2O + Phosphatidylglycerophosphate (dihexadec-9-enoyl, n-C16:1) -> Phosphate + Phosphatidylglycerol (dihexadec-9-enoyl, n-C16:1)  (cytosol)

13. Phosphatidate phosphatase (n-C16:1)
   H2O + 1,2-dihexadec-9-enoyl-sn-glycerol 3-phosphate -> Phosphate + 1,2-Diacyl-sn-glycerol (dihexadec-9-enoyl, n-C16:1)  (cytosol)
   Genes: SGL_RS14980

14. Glycerol-3-phosphate acyltransferase (C18:0), EC 2.3.1.15
   Octadecanoyl-ACP (n-C18:0ACP) + Glycerol 3-phosphate -> Acyl carrier protein + 1-octadecanoyl-sn-glycerol 3-phosphate  (cytosol)
   Genes: SGL_RS04070 or SGL_RS09225

15. 1-octadecanoyl-sn-glycerol 3-phosphate O-acyltransferase (n-C18:0), EC 2.3.1.51
   1-octadecanoyl-sn-glycerol 3-phosphate + Octadecanoyl-ACP (n-C18:0ACP) -> Acyl carrier protein + 1,2-dioctadecanoyl-sn-glycerol 3-phosphate  (cytosol)
   Genes: SGL_RS12400

16. CDP-diacylglycerol synthetase (n-C18:0), EC 2.7.7.41
   H+ + 1,2-dioctadecanoyl-sn-glycerol 3-phosphate + CTP C9H12N3O14P3 -> Diphosphate + CDP-1,2-dioctadecanoylglycerol  (cytosol)
   Genes: SGL_RS07110

17. Phosphatidylglycerol synthase (n-C18:0), EC 2.7.8.5
   CDP-1,2-dioctadecanoylglycerol + Glycerol 3-phosphate -> H+ + CMP C9H12N3O8P + Phosphatidylglycerophosphate (dioctadecanoyl, n-C18:0)  (cytosol)
   Genes: SGL_RS11680

18. Phosphatidylglycerol phosphate phosphatase (n-C18:0), EC 3.1.3.27
   H2O + Phosphatidylglycerophosphate (dioctadecanoyl, n-C18:0) -> Phosphate + Phosphatidylglycerol (dioctadecanoyl, n-C18:0)  (cytosol)

19. Phosphatidate phosphatase (n-C18:0)
   H2O + 1,2-dioctadecanoyl-sn-glycerol 3-phosphate -> Phosphate + 1,2-Diacyl-sn-glycerol (dioctadecanoyl, n-C18:0)  (cytosol)
   Genes: SGL_RS14980

20. Glycerol-3-phosphate acyltransferase (C18:1), EC 2.3.1.15
   Cis-octadec-11-enoyl-[acyl-carrier protein] (n-C18:1) + Glycerol 3-phosphate -> Acyl carrier protein + 1-octadec-11-enoyl-sn-glycerol 3-phosphate  (cytosol)
   Genes: SGL_RS04070 or SGL_RS09225

21. 1-octadec-7-enoyl-sn-glycerol 3-phosphate O-acyltransferase (n-C18:1), EC 2.3.1.51
   1-octadec-11-enoyl-sn-glycerol 3-phosphate + Cis-octadec-11-enoyl-[acyl-carrier protein] (n-C18:1) -> Acyl carrier protein + 1,2-dioctadec-11-enoyl-sn-glycerol 3-phosphate  (cytosol)
   Genes: SGL_RS12400

22. CDP-diacylglycerol synthetase (n-C18:1), EC 2.7.7.41
   H+ + 1,2-dioctadec-11-enoyl-sn-glycerol 3-phosphate + CTP C9H12N3O14P3 -> Diphosphate + CDP-1,2-dioctadec-11-enoylglycerol  (cytosol)
   Genes: SGL_RS07110

23. Phosphatidylglycerol synthase (n-C18:1), EC 2.7.8.5
   CDP-1,2-dioctadec-11-enoylglycerol + Glycerol 3-phosphate -> H+ + CMP C9H12N3O8P + Phosphatidylglycerophosphate (dioctadec-11-enoyl, n-C18:1)  (cytosol)
   Genes: SGL_RS11680

24. Phosphatidylglycerol phosphate phosphatase (n-C18:1), EC 3.1.3.27
   H2O + Phosphatidylglycerophosphate (dioctadec-11-enoyl, n-C18:1) -> Phosphate + Phosphatidylglycerol (dioctadec-11-enoyl, n-C18:1)  (cytosol)

25. Phosphatidate phosphatase (n-C18:1)
   H2O + 1,2-dioctadec-11-enoyl-sn-glycerol 3-phosphate -> Phosphate + 1,2-Diacyl-sn-glycerol (dioctadec-11-enoyl, n-C18:1)  (cytosol)
   Genes: SGL_RS14980

Subsystem: Glycerophospholipid metabolism